Cardiolipin Biosynthesis CL(8:0/i-13:0/23:0/i-24:0) (SMP0432747)

Organism: Mus musculus
Category: Metabolite Pathway / Metabolic

Summary:
Cardiolipin (CL) is an important component of the inner mitochondrial membrane where it constitutes about 20% of the total lipid composition. It is essential for the optimal function of numerous enzymes that are involved in mitochondrial energy metabolism (Wikipedia). Cardiolipin biosynthesis occurs mainly in the mitochondria, but there also exists an alternative synthesis route for CDP-diacylglycerol that takes place in the endoplasmic reticulum. This second route may supplement this pathway. All membrane-localized enzymes are coloured dark green in the image. First, dihydroxyacetone phosphate (or glycerone phosphate) from glycolysis is used by the cytosolic enzyme glycerol-3-phosphate dehydrogenase [NAD(+)] to synthesize sn-glycerol 3-phosphate. Second, the mitochondrial outer membrane enzyme glycerol-3-phosphate acyltransferase esterifies an acyl-group to the sn-1 position of sn-glycerol 3-phosphate to form 1-acyl-sn-glycerol 3-phosphate (lysophosphatidic acid or LPA). Third, the enzyme 1-acyl-sn-glycerol-3-phosphate acyltransferase converts LPA into phosphatidic acid (PA or 1,2-diacyl-sn-glycerol 3-phosphate) by esterifying an acyl-group to the sn-2 position of the glycerol backbone. PA is then transferred to the inner mitochondrial membrane to continue cardiolipin synthesis. Fourth, magnesium-dependent phosphatidate cytidylyltransferase catalyzes the conversion of PA into CDP-diacylglycerol. Fifth, CDP-diacylglycerol--glycerol-3-phosphate 3-phosphatidyltransferase synthesizes phosphatidylglycerophosphate (PGP). Sixth, phosphatidylglycerophosphatase and protein-tyrosine phosphatase dephosphorylates PGP to form phosphatidylglycerol (PG). Last, cardiolipin synthase catalyzes the synthesis of cardiolipin by transferring a phosphatidyl group from a second CDP-diacylglycerol to PG. It requires a divalent metal cation cofactor.

References:
PMID 3027100, PMID 3755721, PMID 3015943, PMID 1721057, PMID 16682971, PMID 16141072